Selenocompound metabolism in Bifidobacterium thermophilum RBL67
Subsystem of Path2Models BMID000000142219, a genome-scale metabolic model of Bifidobacterium thermophilum RBL67. It holds 7 reactions and 7 genes.
The model assigns no subsystems; reactions are grouped by the KEGG pathway of their KEGG reaction, so a group may be only a fragment of its pathway. Arrows are two-way because the pipeline did not curate directions.

- 2 H(+) + 3 H2O + 3 NADP(+) + hydrogen selenide ⇌ 5 H(+) + selenous acid + 3 NADPH in the intracellular. Hydrogen selenide:NADP+ oxidoreductase (EC 1.8.1.2, 1.8.1.9), encoded by D805_0020 or D805_1838.
- diphosphate(3-) + AMP + Sem-tRNA(Met) ⇌ L-selenomethionine + ATP + tRNA(Met) in the intracellular. Selenomethionine:tRNAMet ligase (AMP-forming) (EC 6.1.1.10), encoded by D805_1662.
- 5 H(+) + L-selenomethionine + tetrahydropteroyltri-L-glutamate(4-) ⇌ 5 H(+) + selenohomocysteine + 5-methyltetrahydropteroyltri-L-glutamate(4-) in the intracellular. 5-methyltetrahydropteroyltri-L-glutamate:L-selenohomocysteine Se-methyltransferase (EC 2.1.1.13, 2.1.1.14), encoded by D805_1097.
- 2 H(+) + NH4(+) + pyruvate + selenohomocysteine ⇌ 2 H(+) + L-selenocystathionine + H2O in the intracellular. Selenocystathionine L-homocysteine-lyase (deaminating) (EC 4.4.1.8), encoded by D805_0027 or D805_0510.
- H(+) + L-alanine zwitterion + an oxidized electron acceptor + hydrogen selenide ⇌ AH2 + L-selenocysteine zwitterion in the intracellular. L-selenocysteine selenide-lyase (L-alanine-forming) (EC 4.4.1.16), encoded by D805_0974.
- H2O + Se-methyl-L-selenocysteine zwitterion ⇌ NH4(+) + pyruvate + methylselenol in the intracellular. Se-methyl-L-selenocysteine methaneselenol-lyase (deaminating; pyruvate-forming) (EC 4.4.1.16), encoded by D805_0974.
- 2 H2O + 2 NADP(+) + methylselenol ⇌ 2 H(+) + Methylselenic acid + 2 NADPH in the intracellular. methaneselenol:NADP+ oxidoreductase (EC 1.8.1.9), encoded by D805_0020 or D805_1838.

Genes: D805_0020, D805_1838, D805_1662, D805_0974, D805_0027, D805_0510, D805_1097